Cardiolipin Biosynthesis CL(a-15:0/a-15:0/17:0/a-21:0) (SMP0361153)

Organism: Homo sapiens
Category: Metabolite Pathway / Metabolic

Summary
Cardiolipin (CL) is an important component of the inner mitochondrial membrane where it constitutes about 20% of the total lipid composition. It is essential for the optimal function of numerous enzymes that are involved in mitochondrial energy metabolism (Wikipedia). Cardiolipin biosynthesis occurs mainly in the mitochondria, but there also exists an alternative synthesis route for CDP-diacylglycerol that takes place in the endoplasmic reticulum. This second route may supplement this pathway. All membrane-localized enzymes are coloured dark green in the image. First, dihydroxyacetone phosphate (or glycerone phosphate) from glycolysis is used by the cytosolic enzyme glycerol-3-phosphate dehydrogenase [NAD(+)] to synthesize sn-glycerol 3-phosphate. Second, the mitochondrial outer membrane enzyme glycerol-3-phosphate acyltransferase esterifies an acyl-group to the sn-1 position of sn-glycerol 3-phosphate to form 1-acyl-sn-glycerol 3-phosphate (lysophosphatidic acid or LPA). Third, the enzyme 1-acyl-sn-glycerol-3-phosphate acyltransferase converts LPA into phosphatidic acid (PA or 1,2-diacyl-sn-glycerol 3-phosphate) by esterifying an acyl-group to the sn-2 position of the glycerol backbone. PA is then transferred to the inner mitochondrial membrane to continue cardiolipin synthesis. Fourth, magnesium-dependent phosphatidate cytidylyltransferase catalyzes the conversion of PA into CDP-diacylglycerol. Fifth, CDP-diacylglycerol--glycerol-3-phosphate 3-phosphatidyltransferase synthesizes phosphatidylglycerophosphate (PGP). Sixth, phosphatidylglycerophosphatase and protein-tyrosine phosphatase dephosphorylates PGP to form phosphatidylglycerol (PG). Last, cardiolipin synthase catalyzes the synthesis of cardiolipin by transferring a phosphatidyl group from a second CDP-diacylglycerol to PG. It requires a divalent metal cation cofactor.

Reactions among these elements
1. Dihydroxyacetone phosphate + NADH => Glycerol 3-phosphate + NAD; catalysed by Glycerol-3-phosphate dehydrogenase [NAD(+)], cytoplasmic (GPD1)

Proteins
Glycerol-3-phosphate dehydrogenase [NAD(+)], cytoplasmic (GPD1, P21695); 1-Acyl-sn-glycerol-3-phosphate acyltransferase epsilon (AGPAT5, Q9NUQ2); Phosphatidate cytidylyltransferase 2 (CDS2, O95674); CDP-diacylglycerol--glycerol-3-phosphate 3-phosphatidyltransferase, mitochondrial (PGS1, Q32NB8); Phosphatidylglycerophosphatase and protein-tyrosine phosphatase 1 (PTPMT1, Q8WUK0); Cardiolipin synthase (CRLS1, Q9UJA2); Glycerol-3-phosphate acyltransferase

Genes in the diagram
GPAM

Metabolites
Anteisopentadecanoyl-CoA; CDP-DG(a-15:0/a-15:0); Coenzyme A; Cytidine monophosphate; Cytidine triphosphate; Dihydroxyacetone phosphate; Glycerol 3-phosphate; Hydrogen Ion; NAD; NADH; PG(16:0/16:0); Phosphate; Pyrophosphate; Water

References
PMID 16678169, PMID 21173190, PMID 22409430, PMID 18238778, PMID 16460752, PMID 24549054, PMID 7772607, PMID 14702039, PMID 17974005